One subsystem of 446.995 (emmamglass/PATHGENN), a genome-scale metabolic model of Legionella pneumophila: 10 reactions and 12 genes.
The model file names no subsystems; reactions are grouped by the subsystem or pathway that their identifiers have in BiGG, VMH, KEGG or MetaCyc, so a group may be only a fragment of its pathway.
The model names genes by KEGG entries, such as rain:Rai3103_16435. These are probably homologs, not this organism's own genes.

reaction | equation | compartment | EC | gene rule | PMID
5-Amino-6-(5-Phosphoribitylamino)Uracil:Nadp+ 1'-Oxidoreductase | 5-Amino-6--5-phosphoribitylaminouracil + NADP <-> NADPH + H+ + 5-Amino-6--5-phosphoribosylaminouracil | cytosol | 1.1.1.193 | rain:Rai3103_16435 or lpf:lpl1186 | -
3,4-Dihydroxy-2-butanone 4-phosphate synthase | D-Ribulose5-phosphate -> Formate + H+ + 3-4-dihydroxy-2-butanone4-phosphate | cytosol | 4.1.99.12 | lpf:lpl1188 | -
5-amino-6-(D-ribitylamino)uracil butanedionetransferase | 3-4-dihydroxy-2-butanone4-phosphate + 4--1-D-Ribitylamino-5-aminouracil -> 2 H2O + Phosphate + H+ + 6-7-Dimethyl-8--1-D-ribityllumazine | cytosol | 2.5.1.78 | lpn:lpg1180 | -
6,7-Dimethyl-8-(1-D-ribityl)lumazine:6,7-dimethyl-8-(1-D-ribityl) | 2 6-7-Dimethyl-8--1-D-ribityllumazine + H+ -> 4--1-D-Ribitylamino-5-aminouracil + Riboflavin | cytosol | 2.5.1.9 | lpf:lpl1187 | -
ATP:riboflavin 5'-phosphotransferase | ATP + Riboflavin <-> ADP + FMN | cytosol | 2.7.1.26 | sbr:SY1_23010 or lpn:lpg0936 | -
Fmn Hydrolase | FMN + H2O -> Riboflavin + Phosphate + H+ | cytosol | 3.1.3.-, 3.1.3.102, 3.1.3.2 | frm:BBG19_0013 or hsw:Hsw_0070 or erm:EYR00_04730 | -
ATP:FMN adenylyltransferase | ATP + FMN -> PPi + FAD | cytosol | 2.7.7.2 | sbr:SY1_23010 or lpn:lpg0936 | -
GTP 7,8-8,9-dihydrolase (diphosphate-forming) | 3 H2O + GTP -> PPi + Formate + 3 H+ + 2,5-Diamino-6-(5'-phosphoribosylamino)-4-pyrimidineone | cytosol | 3.5.4.25 | lpf:lpl1188 or arn:CGK93_10245 or sus:Acid_2182 | -
2,5-Diamino-6-hydroxy-4-(5-phosphoribosylamino)-pyrimidine 2-aminohydrolase | 2,5-Diamino-6-(5'-phosphoribosylamino)-4-pyrimidineone + H2O + H+ -> 5-Amino-6--5-phosphoribosylaminouracil + NH3 | cytosol | 3.5.4.26 | rain:Rai3103_16435 or lpf:lpl1186 | -
5-amino-6-(5-phosphoribitylamino)uracil phosphatase | H2O + 5-Amino-6--5-phosphoribitylaminouracil -> Phosphate + 4--1-D-Ribitylamino-5-aminouracil | cytosol | 3.1.3.-, 3.1.3.104 | erm:EYR00_04730 | -

Subsystem: Riboflavin metabolism